Bacterial secretion system - Marinobacter sp. MMG032
KEGG pathway mamm03070
Organism: Marinobacter sp. MMG032 (Prokaryotes > Bacteria > other Gammaproteobacteria > Marinobacter)
Projected from a reference pathway through KEGG orthologs, so not all of it need apply to this organism.
Only part of this genome's gene assignments is listed here.
Class: Environmental Information Processing > Membrane transport

Genes
  gspD (ABNF92_17510): general secretion pathway protein D [K02453]
  gspF (ABNF92_01405): general secretion pathway protein F [K02455]
  gspG (ABNF92_01400): general secretion pathway protein G [K02456]
  gspH (ABNF92_01395): general secretion pathway protein H [K02457]
  gspI (ABNF92_01390): general secretion pathway protein I [K02458]
  gspJ (ABNF92_01385): general secretion pathway protein J [K02459]
  gspK (ABNF92_01380): general secretion pathway protein K [K02460]
  gspL (ABNF92_01375): general secretion pathway protein L [K02461]
  ABNF92_01370: type II secretion system protein M [K02462]
  secA (ABNF92_06410): preprotein translocase subunit SecA [K03070; EC 7.4.2.8]
  secB (ABNF92_14025): preprotein translocase subunit SecB [K03071]
  secE (ABNF92_07440): preprotein translocase subunit SecE [K03073]
  secF (ABNF92_01980): preprotein translocase subunit SecF [K03074]
  secG (ABNF92_13685): preprotein translocase subunit SecG [K03075]
  secY (ABNF92_07275): preprotein translocase subunit SecY [K03076]
  ffh (ABNF92_05790): signal recognition particle subunit SRP54 [K03106; EC 3.6.5.4]
  ftsY (ABNF92_11700): fused signal recognition particle receptor [K03110]
  tatA (ABNF92_13185): sec-independent protein translocase protein TatA [K03116]
  tatB (ABNF92_13180): sec-independent protein translocase protein TatB [K03117]
  tatC (ABNF92_13175): sec-independent protein translocase protein TatC [K03118]
  yajC (ABNF92_01990): preprotein translocase subunit YajC [K03210]
  yidC (ABNF92_10895): YidC/Oxa1 family membrane protein insertase [K03217]
  tssM (ABNF92_11830): type VI secretion system protein ImpL [K11891]
  icmH (ABNF92_11805): type VI secretion system protein ImpK [K11892]
  tssI (ABNF92_05065): type VI secretion system secreted protein VgrG [K11904]
  tssI (ABNF92_11835): type VI secretion system secreted protein VgrG [K11904]
  tssJ (ABNF92_11795): type VI secretion system protein VasD [K11906]
  tssH (ABNF92_11810): type VI secretion system protein VasG [K11907]
